One subsystem of azospira_genomic (mishakula-group/community_sampling), a genome-scale metabolic model of an organism or community that the file does not name: 21 reactions and 4 genes.
The model file names no subsystems; reactions are grouped by the subsystem or pathway that their identifiers have in BiGG, VMH, KEGG or MetaCyc, so a group may be only a fragment of its pathway.

1. Isopentenyl-diphosphate delta3-delta2-isomerase, EC 5.3.3.2
   Isopentenyldiphosphate0 [oryzae_c] + 0.01 oryzae_IDIh_oryzae_c upper bound [fraction_reaction] ⇌ DMAPP0 [oryzae_c] + 0.01 oryzae_IDIh_oryzae_c lower bound [fraction_reaction]
   KEGG R01123; MetaNetX MNXR100796

2. Isopentenyl phosphate isomerase, EC 5.3.3.2
   Isopentenyl phosphate0 [oryzae_c] + 0.01 oryzae_rxn13773_oryzae_c0_oryzae_c upper bound [fraction_reaction] ⇌ DMAP0 [oryzae_c] + 0.01 oryzae_rxn13773_oryzae_c0_oryzae_c lower bound [fraction_reaction]

3. Acetyl-CoA:acetyl-CoA C-acetyltransferase, EC 2.3.1.9, 2.3.1.16
   2 Acetyl-CoA0 [oryzae_c] + 0.01 oryzae_ACACT1_oryzae_c upper bound [fraction_reaction] ⇌ CoA0 [oryzae_c] + Acetoacetyl-CoA0 [oryzae_c] + 0.01 oryzae_ACACT1_oryzae_c lower bound [fraction_reaction]
   Genes: oryzae_NC_016616_1_1002379_1003551 or oryzae_NC_016616_1_319623_318427 or oryzae_NC_016616_1_331042_329777 or oryzae_NC_016616_1_3484069_3482900
   KEGG R00238; MetaNetX MNXR95194

4. Succinyl-CoA:acetyl-CoA C-acyltransferase, EC 2.3.1.16
   CoA0 [oryzae_c] + 3-Oxoadipyl-CoA0 [oryzae_c] + 0.01 oryzae__3OXCOAT_oryzae_c lower bound [fraction_reaction] → Acetyl-CoA0 [oryzae_c] + Succinyl-CoA0 [oryzae_c]
   Genes: oryzae_NC_016616_1_331042_329777
   KEGG R00829; MetaNetX MNXR94967

5. acetyl-CoA:propanoyl-CoA 2-C-acetyltransferase, EC 2.3.1.16
   Acetyl-CoA0 [oryzae_c] + Propionyl-CoA0 [oryzae_c] + 0.01 oryzae_ACACT10m_oryzae_c upper bound [fraction_reaction] ⇌ CoA0 [oryzae_c] + 2-Methylacetoacetyl-CoA0 [oryzae_c] + 0.01 oryzae_ACACT10m_oryzae_c lower bound [fraction_reaction]
   Genes: oryzae_NC_016616_1_331042_329777
   KEGG R00927; MetaNetX MNXR95195

6. butanoyl-CoA:acetyl-CoA C-butanoyltransferase, EC 2.3.1.16
   Acetyl-CoA0 [oryzae_c] + Butyryl-CoA0 [oryzae_c] + 0.01 oryzae_ACACT2_oryzae_c upper bound [fraction_reaction] ⇌ CoA0 [oryzae_c] + 3-Oxohexanoyl-CoA0 [oryzae_c] + 0.01 oryzae_ACACT2_oryzae_c lower bound [fraction_reaction]
   Genes: oryzae_NC_016616_1_331042_329777
   KEGG R01177; MetaNetX MNXR95196

7. Octanoyl-CoA:acetyl-CoA C-acyltransferase, EC 2.3.1.16
   Acetyl-CoA0 [oryzae_c] + Octanoyl-CoA0 [oryzae_c] + 0.01 oryzae_ACACT4m_oryzae_c upper bound [fraction_reaction] ⇌ CoA0 [oryzae_c] + 3-Oxodecanoyl-CoA0 [oryzae_c] + 0.01 oryzae_ACACT4m_oryzae_c lower bound [fraction_reaction]
   Genes: oryzae_NC_016616_1_331042_329777
   KEGG R03778; MetaNetX MNXR95198

8. myristoyl-CoA:acetylCoA C-myristoyltransferase, EC 2.3.1.16
   Acetyl-CoA0 [oryzae_c] + Myristoyl-CoA0 [oryzae_c] + 0.01 oryzae_ACACT7m_oryzae_c upper bound [fraction_reaction] ⇌ CoA0 [oryzae_c] + 3-Oxopalmitoyl-CoA0 [oryzae_c] + 0.01 oryzae_ACACT7m_oryzae_c lower bound [fraction_reaction]
   Genes: oryzae_NC_016616_1_331042_329777
   KEGG R03991; MetaNetX MNXR95203

9. Decanoyl-CoA:acetyl-CoA C-acyltransferase, EC 2.3.1.16
   Acetyl-CoA0 [oryzae_c] + Decanoyl-CoA0 [oryzae_c] + 0.01 oryzae_ACACT5r_1_oryzae_c upper bound [fraction_reaction] ⇌ CoA0 [oryzae_c] + 3-Oxododecanoyl-CoA0 [oryzae_c] + 0.01 oryzae_ACACT5r_1_oryzae_c lower bound [fraction_reaction]
   Genes: oryzae_NC_016616_1_331042_329777
   KEGG R04742; MetaNetX MNXR95200

10. Hexanoyl-CoA:acetyl-CoA C-acyltransferase, EC 2.3.1.16
   Acetyl-CoA0 [oryzae_c] + Hexanoyl-CoA0 [oryzae_c] + 0.01 oryzae_rxn03248_oryzae_c0_oryzae_c upper bound [fraction_reaction] ⇌ CoA0 [oryzae_c] + 3-Oxooctanoyl-CoA0 [oryzae_c] + 0.01 oryzae_rxn03248_oryzae_c0_oryzae_c lower bound [fraction_reaction]
   Genes: oryzae_NC_016616_1_331042_329777
   KEGG R04747; MetaNetX MNXR109092

11. R05506, EC 2.3.1.16
   CoA0 [oryzae_c] + Benzoyl acetyl-CoA0 [oryzae_c] + 0.01 oryzae_rxn03796_oryzae_c0_oryzae_c upper bound [fraction_reaction] ⇌ H+0 [oryzae_c] + Acetyl-CoA0 [oryzae_c] + Benzoyl-CoA0 [oryzae_c] + 0.01 oryzae_rxn03796_oryzae_c0_oryzae_c lower bound [fraction_reaction]
   Genes: oryzae_NC_016616_1_331042_329777
   KEGG R05506; MetaNetX MNXR109642

12. Acyl-CoA:acetyl-CoA C-acyltransferase, EC 2.3.1.16
   Acetyl-CoA0 [oryzae_c] + Acyl-CoA0 [oryzae_c] + 0.01 oryzae_KATp_oryzae_c upper bound [fraction_reaction] ⇌ CoA0 [oryzae_c] + 3-Oxoacyl-CoA0 [oryzae_c] + 0.01 oryzae_KATp_oryzae_c lower bound [fraction_reaction]
   Genes: oryzae_NC_016616_1_331042_329777
   KEGG R00391; MetaNetX MNXR100928

13. Lauroyl-CoA:acetyl-CoA C-acyltransferase, EC 2.3.1.16
   Acetyl-CoA0 [oryzae_c] + Lauroyl-CoA0 [oryzae_c] + 0.01 oryzae_ACACT6m_oryzae_c upper bound [fraction_reaction] ⇌ CoA0 [oryzae_c] + 3-Oxotetradecanoyl-CoA0 [oryzae_c] + 0.01 oryzae_ACACT6m_oryzae_c lower bound [fraction_reaction]
   Genes: oryzae_NC_016616_1_331042_329777
   KEGG R03858; MetaNetX MNXR95201

14. R07891, EC 2.3.1.16
   Acetyl-CoA0 [oryzae_c] + OPC6-CoA0 [oryzae_c] + 0.01 oryzae_rxn07681_oryzae_c0_oryzae_c upper bound [fraction_reaction] ⇌ CoA0 [oryzae_c] + 3-Oxo-OPC8-CoA0 [oryzae_c] + 0.01 oryzae_rxn07681_oryzae_c0_oryzae_c lower bound [fraction_reaction]
   Genes: oryzae_NC_016616_1_331042_329777
   KEGG R07891; MetaNetX MNXR111474

15. R07895, EC 2.3.1.16
   Acetyl-CoA0 [oryzae_c] + OPC4-CoA0 [oryzae_c] + 0.01 oryzae_rxn07685_oryzae_c0_oryzae_c upper bound [fraction_reaction] ⇌ CoA0 [oryzae_c] + 3-Oxo-OPC6-CoA0 [oryzae_c] + 0.01 oryzae_rxn07685_oryzae_c0_oryzae_c lower bound [fraction_reaction]
   Genes: oryzae_NC_016616_1_331042_329777
   KEGG R07895; MetaNetX MNXR111478

16. R07899, EC 2.3.1.16
   Acetyl-CoA0 [oryzae_c] + (+)-7-Isojasmonic acid CoA0 [oryzae_c] + 0.01 oryzae_rxn07689_oryzae_c0_oryzae_c upper bound [fraction_reaction] ⇌ CoA0 [oryzae_c] + 3-Oxo-OPC4-CoA0 [oryzae_c] + 0.01 oryzae_rxn07689_oryzae_c0_oryzae_c lower bound [fraction_reaction]
   Genes: oryzae_NC_016616_1_331042_329777
   KEGG R07899; MetaNetX MNXR111482

17. R07937, EC 2.3.1.16
   Acetyl-CoA0 [oryzae_c] + (4Z,7Z,10Z,13Z,16Z,19Z)-Docosahexaenoyl-CoA0 [oryzae_c] + 0.01 oryzae_rxn07727_oryzae_c0_oryzae_c upper bound [fraction_reaction] ⇌ CoA0 [oryzae_c] + (6Z,9Z,12Z,15Z,18Z,21Z)-3-Oxotetracosahexa-6,9,12,15,18,21-enoyl-CoA0 [oryzae_c] + 0.01 oryzae_rxn07727_oryzae_c0_oryzae_c lower bound [fraction_reaction]
   Genes: oryzae_NC_016616_1_331042_329777
   KEGG R07937; MetaNetX MNXR111520

18. R07953, EC 2.3.1.16
   Acetyl-CoA0 [oryzae_c] + (4Z,7Z,10Z,13Z,16Z)-Docosapentaenoyl-CoA0 [oryzae_c] + 0.01 oryzae_rxn07743_oryzae_c0_oryzae_c upper bound [fraction_reaction] ⇌ CoA0 [oryzae_c] + (6Z,9Z,12Z,15Z,18Z)-3-Oxotetracosapenta-6,9,12,15,18-enoyl-CoA0 [oryzae_c] + 0.01 oryzae_rxn07743_oryzae_c0_oryzae_c lower bound [fraction_reaction]
   Genes: oryzae_NC_016616_1_331042_329777
   KEGG R07953; MetaNetX MNXR111536

19. 7-methyl-3-oxo-6-octenoyl-CoA:acetyl-CoA C-acyltransferase, EC 2.3.1.16
   CoA0 [oryzae_c] + 7-Methyl-3-oxo-6-octenoyl-CoA0 [oryzae_c] + 0.01 oryzae_rxn07880_oryzae_c0_oryzae_c upper bound [fraction_reaction] ⇌ Acetyl-CoA0 [oryzae_c] + 5-Methylhex-4-enoyl-CoA0 [oryzae_c] + 0.01 oryzae_rxn07880_oryzae_c0_oryzae_c lower bound [fraction_reaction]
   Genes: oryzae_NC_016616_1_331042_329777
   KEGG R08091; MetaNetX MNXR111670

20. 3-methylcrotonyl-CoA:acetyl-CoA C-acyltransferase, EC 2.3.1.16
   CoA0 [oryzae_c] + 5-Methyl-3-oxo-4-hexenoyl-CoA0 [oryzae_c] + 0.01 oryzae_rxn07884_oryzae_c0_oryzae_c upper bound [fraction_reaction] ⇌ H+0 [oryzae_c] + Acetyl-CoA0 [oryzae_c] + Dimethylacryloyl-CoA0 [oryzae_c] + 0.01 oryzae_rxn07884_oryzae_c0_oryzae_c lower bound [fraction_reaction]
   Genes: oryzae_NC_016616_1_331042_329777
   KEGG R08095; MetaNetX MNXR111674

21. 3-ketoacyl-CoA thiolase, EC 2.3.1.16
   CoA0 [oryzae_c] + 3-Oxostearoyl-CoA0 [oryzae_c] + 0.01 oryzae_rxn08767_oryzae_c0_oryzae_c upper bound [fraction_reaction] → H+0 [oryzae_c] + Acetyl-CoA0 [oryzae_c] + Palmitoyl-CoA0 [oryzae_c]
   Genes: oryzae_NC_016616_1_331042_329777

Genes: oryzae_NC_016616_1_1002379_1003551, oryzae_NC_016616_1_319623_318427, oryzae_NC_016616_1_331042_329777, oryzae_NC_016616_1_3484069_3482900

Subsystem: mevalonate pathway IV (archaea)